Path2Models BMID000000142036: Steroid hormone biosynthesis
Organism: Danio rerio
73 reactions and 38 genes.
The model assigns no subsystems; reactions are grouped by the KEGG pathway of their KEGG reaction, so a group may be only a fragment of its pathway. Arrows are two-way because the pipeline did not curate directions.

1. 3'-phosphoadenylyl-sulfate:cholesterol sulfotransferase (MNXR30888_i), EC 2.8.2.14, 2.8.2.15, 2.8.2.2
   H(+) + adenosine 3',5'-bisphosphate + cholesterol sulfate <-> cholesterol + 3'-phosphoadenosine-5'-phosphosulfate  (intracellular)
   Genes: sult2st3

2. R02723 (MNXR59392_i), EC 1.14.15.6
   cholesterol + dioxygen + 2 reduced adrenal ferredoxin <-> 2 oxidized adrenodoxin + H2O + (22R)-22-hydroxycholesterol  (intracellular)
   Genes: cyp11a1.2 or cyp11a1.1

3. 22beta-Hydroxycholesterol:oxygen oxidoreductase (side-chain-cleaving) (MNXR59723_i), EC 1.14.15.6
   dioxygen + 2 reduced adrenal ferredoxin + (22R)-22-hydroxycholesterol <-> 2 oxidized adrenodoxin + (20R,22R)-20,22-dihydroxycholesterol + H2O  (intracellular)
   Genes: cyp11a1.2 or cyp11a1.1

4. Cholesterol:oxygen oxidoreductase (side-chain-cleaving) (MNXR59255_i), EC 1.14.15.6
   2 H(+) + cholesterol + dioxygen + 2 reduced adrenal ferredoxin <-> 2 oxidized adrenodoxin + H2O + 20-hydroxycholesterol  (intracellular)
   Genes: cyp11a1.2 or cyp11a1.1

5. 20alpha-Hydroxycholesterol:oxygen oxidoreductase (side-chain-cleaving) (MNXR15804_i), EC 1.14.15.6
   2 H(+) + 20-hydroxycholesterol + dioxygen + 2 reduced adrenal ferredoxin <-> 2 oxidized adrenodoxin + (20R,22R)-20,22-dihydroxycholesterol + H2O  (intracellular)
   Genes: cyp11a1.2 or cyp11a1.1

6. 17alpha,20alpha-Dihydroxycholesterol:oxygen oxidoreductase (side-chain-cleaving) (MNXR15753_i), EC 1.14.15.6
   4 H(+) + 2 dioxygen + (20R)-17alpha,20-dihydroxycholesterol + 4 reduced adrenal ferredoxin <-> 4 oxidized adrenodoxin + 3 H2O + 17alpha-hydroxypregnenolone + 4-methylpentanal  (intracellular)
   Genes: cyp11a1.2 or cyp11a1.1

7. 20alpha,22beta-Dihydroxycholesterol,ferredoxin:oxygen oxidoreductase (side-chain-cleaving) (MNXR59566_i), EC 1.14.15.6
   (20R,22R)-20,22-dihydroxycholesterol + dioxygen + 2 reduced adrenal ferredoxin <-> 2 oxidized adrenodoxin + 2 H2O + pregnenolone + 4-methylpentanal  (intracellular)
   Genes: cyp11a1.2 or cyp11a1.1

8. Pregnenolone,hydrogen-donor:oxygen oxidoreductase (21-hydroxylating) (MNXR59531_i), EC 1.14.99.10
   H2O + 21-hydroxypregnenolone + an oxidized electron acceptor <-> AH2 + pregnenolone + dioxygen  (intracellular)
   Genes: cyp21a2

9. Pregnenolone,hydrogen-donor:oxygen oxidoreductase (17-alpha-hydroxylating) (MNXR59530_i), EC 1.14.99.9
   H2O + 17alpha-hydroxypregnenolone + an oxidized electron acceptor <-> AH2 + pregnenolone + dioxygen  (intracellular)
   Genes: cyp17a1

10. Progesterone,hydrogen-donor:oxygen oxidoreductase (21-hydroxylating) (MNXR59345_i), EC 1.14.99.10
   H2O + 11-deoxycorticosterone + an oxidized electron acceptor <-> AH2 + progesterone + dioxygen  (intracellular)
   Genes: cyp21a2

11. 11beta-Hydroxyprogesterone,hydrogen-donor:oxygen oxidoreductase (21-hydroxylating) (MNXR59548_i), EC 1.14.99.10
   H2O + corticosterone + an oxidized electron acceptor <-> AH2 + 11beta-hydroxyprogesterone + dioxygen  (intracellular)
   Genes: cyp21a2

12. Progesterone,hydrogen-donor:oxygen oxidoreductase (17-alpha-hydroxylating) (MNXR59343_i), EC 1.14.99.9
   H2O + 17alpha-hydroxyprogesterone + an oxidized electron acceptor <-> AH2 + progesterone + dioxygen  (intracellular)
   Genes: cyp17a1

13. 21-Deoxycortisol,hydrogen-donor:oxygen oxidoreductase (21-hydroxylating) (MNXR59410_i), EC 1.14.99.10
   H2O + cortisol + an oxidized electron acceptor <-> AH2 + 21-Deoxycortisol + dioxygen  (intracellular)
   Genes: cyp21a2

14. 17alpha-Hydroxyprogesterone,hydrogen-donor:oxygen oxidoreductase (21-hydroxylating) (MNXR59476_i), EC 1.14.99.10
   AH2 + 17alpha-hydroxyprogesterone + dioxygen <-> 11-deoxycortisol + H2O + an oxidized electron acceptor  (intracellular)
   Genes: cyp21a2

15. Steroid,hydrogen-donor:oxygen oxidoreductase (17-alpha-hydroxylating) (MNXR59722_i), EC 1.14.99.9
   H2O + 21-Deoxycortisol + an oxidized electron acceptor <-> AH2 + 11beta-hydroxyprogesterone + dioxygen  (intracellular)
   Genes: cyp17a1

16. 17beta-Hydroxyandrostan-3-one:(acceptor) delta4-oxidoreductase (MNXR57764_i), EC 1.3.99.5
   17beta-hydroxy-5alpha-androstan-3-one + an oxidized electron acceptor <-> AH2 + testosterone  (intracellular)
   Genes: srd5a2b or srd5a2a or srd5a3 or srd5a1

17. 17alpha-hydroxyprogesterone,hydrogen-donor:oxygen oxidoreductase (side-chain-cleaving, acetate-formig) (MNXR60838_i), EC 1.14.99.9
   H2O + androstenedione + acetate + an oxidized electron acceptor <-> AH2 + 17alpha-hydroxyprogesterone + dioxygen  (intracellular)
   Genes: cyp17a1

18. 17alpha-hydroxypregnenolone,hydrogen-donor:oxygen oxidoreductase (side-chain-cleaving, acetate-formig) (MNXR60837_i), EC 1.14.99.9
   H2O + acetate + dehydroepiandrosterone + an oxidized electron acceptor <-> AH2 + dioxygen + 17alpha-hydroxypregnenolone  (intracellular)
   Genes: cyp17a1

19. 17alpha-Hydroxypregnenolone:NAD+ 3-oxidoreductase (MNXR3039_i), EC 1.1.1.145, 5.3.3.1
   H(+) + NADH(2-) + 17alpha-hydroxyprogesterone <-> 17alpha-hydroxypregnenolone + NAD(+)  (intracellular)
   Genes: hsd3b2 or hsd3b1

20. 17alpha-Hydroxypregnenolone,hydrogen-donor:oxygen oxidoreductase (21-hydroxylating) (MNXR15752_i), EC 1.14.99.10
   H2O + 17alpha,21-dihydroxypregnenolone + NADP(+) <-> H(+) + dioxygen + 17alpha-hydroxypregnenolone + NADPH  (intracellular)
   Genes: cyp21a2

21. 17alpha-Hydroxypregnenolone acetaldehyde-lyase (MNXR13029_i), EC 4.1.2.30
   dehydroepiandrosterone + acetaldehyde <-> 17alpha-hydroxypregnenolone  (intracellular)
   Genes: cyp17a1

22. 20alpha-Hydroxycholesterol,hydrogen-donor:oxygen oxidoreductase (17-alpha-hydroxylating) (MNXR15803_i), EC 1.14.99.9
   H2O + (20R)-17alpha,20-dihydroxycholesterol + NADP(+) <-> H(+) + 20-hydroxycholesterol + dioxygen + NADPH  (intracellular)
   Genes: cyp17a1

23. pregnenolone,NADPH:oxygen oxidoreductase (7alpha-hydroxylating) (MNXR18516_i), EC 1.14.13.100
   H(+) + pregnenolone + dioxygen + NADPH <-> 7alpha-Hydroxypregnenolone + H2O + NADP(+)  (intracellular)
   Genes: cyp7b1

24. Estradiol-17beta:NADP+ 17-oxidoreductase (MNXR3028_i), EC 1.1.1.51, 1.1.1.62
   H(+) + estrone + NADPH <-> 17beta-estradiol + NADP(+)  (intracellular)
   Genes: hsd17b7 or hsd17b12b or hsd17b12a or hsd17b1 or hsd17b2 or hsd17b8 or hsd17b7

25. Estradiol-17beta:NAD+ 17-oxidoreductase (MNXR3033_i), EC 1.1.1.51, 1.1.1.62
   H(+) + NADH(2-) + estrone <-> 17beta-estradiol + NAD(+)  (intracellular)
   Genes: hsd17b7 or hsd17b12b or hsd17b12a or hsd17b1 or hsd17b2 or hsd17b8 or hsd17b7

26. R03089 (MNXR6102_i), EC 1.14.14.1
   H2O + estriol + NADP(+) <-> H(+) + 17beta-estradiol + dioxygen + NADPH  (intracellular)
   Genes: cyp1a

27. R03088 (MNXR5516_i), EC 1.14.14.1
   H2O + 2-hydroxy-17beta-estradiol + NAD(+) <-> H(+) + NADH(2-) + 17beta-estradiol + dioxygen  (intracellular)
   Genes: cyp1b1 or cyp1c1

28. R03090 (MNXR4021_i), EC 1.14.14.1
   H2O + 2-hydroxy-17beta-estradiol + NADP(+) <-> H(+) + 17beta-estradiol + dioxygen + NADPH  (intracellular)
   Genes: cyp1b1 or cyp1c1

29. UDPglucuronate beta-D-glucuronosyltransferase(acceptor-unspecific) (MNXR56021_i), EC 2.4.1.17
   H(+) + UDP + 17alpha-estradiol 3-glucosiduronate <-> 17beta-estradiol + UDP-alpha-D-glucuronate(3-)  (intracellular)
   Genes: ugt2b3 or ugt2a1 or 100148803 or ugt1ab or ugt2a2 or ugt5g1 or ugt1a1 or ugt2b6

30. 19-oxotestosterone,reduced-flavoprotein:oxygen oxidoreductase (aromatizing, formate-forming) (MNXR24682_i), EC 1.14.14.1
   H2O + an oxidized flavoprotein + 17beta-estradiol + formate <-> a reduced flavoprotein + 19-oxo-testosterone + dioxygen  (intracellular)
   Genes: cyp19a1a or cyp19a1b

31. androstenedione,reduced-flavoprotein:oxygen 19-oxidoreductase (MNXR38046_i), EC 1.14.14.1
   H2O + an oxidized flavoprotein + 19-hydroxyandrost-4-ene-3,17-dione <-> a reduced flavoprotein + androstenedione + dioxygen  (intracellular)
   Genes: cyp19a1a or cyp19a1b

32. testosterone,reduced-flavoprotein:oxygen 19-oxidoreductase (MNXR24680_i), EC 1.14.14.1
   H2O + an oxidized flavoprotein + 19-hydroxytestosterone <-> a reduced flavoprotein + testosterone + dioxygen  (intracellular)
   Genes: cyp19a1a or cyp19a1b

33. 19-hydroxyandrostenedione,reduced-flavoprotein:oxygen 19-oxidoreductase (MNXR38047_i), EC 1.14.14.1
   2 H2O + an oxidized flavoprotein + 3,17-dioxoandrost-4-en-19-al <-> a reduced flavoprotein + dioxygen + 19-hydroxyandrost-4-ene-3,17-dione  (intracellular)
   Genes: cyp19a1a or cyp19a1b

34. 19-oxoandrostenedione,reduced-flavoprotein:oxygen oxidoreductase (aromatizing, formate-forming) (MNXR24679_i), EC 1.14.14.1
   H2O + an oxidized flavoprotein + estrone + formate <-> a reduced flavoprotein + 3,17-dioxoandrost-4-en-19-al + dioxygen  (intracellular)
   Genes: cyp19a1a or cyp19a1b

35. 19-hydroxytestosterone,reduced-flavoprotein:oxygen 19-oxidoreductase (MNXR24681_i), EC 1.14.14.1
   2 H2O + an oxidized flavoprotein + 19-oxo-testosterone <-> a reduced flavoprotein + 19-hydroxytestosterone + dioxygen  (intracellular)
   Genes: cyp19a1a or cyp19a1b

36. R03408 (MNXR5502_i), EC 1.1.1.147, 1.14.14.1
   H2O + 16alpha-hydroxydehydroepiandrosterone + NADP(+) <-> H(+) + dehydroepiandrosterone + dioxygen + NADPH  (intracellular)
   Genes: cyp1a or cyp3a65

37. 3'-phosphoadenylylsulfate:alcohol sulfotransferase (MNXR1558_i), EC 2.8.2.14, 2.8.2.15, 2.8.2.2, 2.8.2.4
   H(+) + adenosine 3',5'-bisphosphate + 3beta-hydroxyandrost-5-en-17-one 3-sulfate <-> dehydroepiandrosterone + 3'-phosphoadenosine-5'-phosphosulfate  (intracellular)
   Genes: sult2st3

38. 3beta-Hydroxyandrost-5-en-17-one:NAD+ 3-oxidoreductase/delta5-delta-4 isomerase (MNXR3038_i), EC 1.1.1.145, 5.3.3.1
   H(+) + NADH(2-) + androstenedione <-> dehydroepiandrosterone + NAD(+)  (intracellular)
   Genes: hsd3b2 or hsd3b1

39. 3beta-hydroxyandrost-5-en-17-one,NADPH:oxygen oxidoreductase (7alpha-hydroxylating) (MNXR34768_i), EC 1.14.13.17, 1.14.13.60
   H2O + NADP(+) + 7alpha-Hydroxydehydroepiandrosterone <-> H(+) + dehydroepiandrosterone + dioxygen + NADPH  (intracellular)
   Genes: cyp7a1

40. R02356 (MNXR6187_i), EC 1.14.14.1
   H2O + 16alpha-hydroxyestrone + NADP(+) <-> H(+) + estrone + dioxygen + NADPH  (intracellular)
   Genes: cyp1a or cyp3a65

41. UDPglucuronate beta-D-glucuronosyltransferase(acceptor-unspecific) (MNXR56015_i), EC 2.4.1.17
   UDP + estrone glucuronide <-> estrone + UDP-alpha-D-glucuronate(3-)  (intracellular)
   Genes: ugt2b3 or ugt2a1 or 100148803 or ugt1ab or ugt2a2 or ugt5g1 or ugt1a1 or ugt2b6

42. R02354 (MNXR5686_i), EC 1.14.14.1
   H2O + 2-hydroxyestrone + NAD(+) <-> H(+) + NADH(2-) + estrone + dioxygen  (intracellular)
   Genes: cyp1a

43. R02355 (MNXR5982_i), EC 1.14.14.1
   H2O + 2-hydroxyestrone + NADP(+) <-> H(+) + estrone + dioxygen + NADPH  (intracellular)
   Genes: cyp1a

44. 21-Hydroxypregnenolone:NAD+ 3-oxidoreductase (MNXR6029_i), EC 1.1.1.145, 5.3.3.1
   H(+) + NADH(2-) + 11-deoxycorticosterone <-> 21-hydroxypregnenolone + NAD(+)  (intracellular)
   Genes: hsd3b2 or hsd3b1

45. Pregnenolone:NAD+ 3-oxidoreductase (MNXR3037_i), EC 1.1.1.145, 1.1.1.51, 5.3.3.1
   H(+) + NADH(2-) + progesterone <-> pregnenolone + NAD(+)  (intracellular)
   Genes: hsd3b2 or hsd3b1

46. 11-Deoxycortisol delta5-delat4-isomerase (MNXR15800_i), EC 1.1.1.145, 5.3.3.1
   H(+) + NADH(2-) + 11-deoxycortisol <-> 17alpha,21-dihydroxypregnenolone + NAD(+)  (intracellular)
   Genes: hsd3b2 or hsd3b1

47. Cortisol delta5-delat4-isomerase (MNXR15171_i), EC 1.1.1.145, 5.3.3.1
   H(+) + NADH(2-) + cortisol <-> 11beta,17alpha,21-Trihydroxypregnenolone + NAD(+)  (intracellular)
   Genes: hsd3b2 or hsd3b1

48. 16alpha-Hydroxyandrost-4-ene-3,17-dione delta5-delat4-isomerase (MNXR5536_i), EC 1.1.1.145, 5.3.3.1
   H(+) + NADH(2-) + 16alpha-hydroxyandrost-4-ene-3,17-dione <-> 16alpha-hydroxydehydroepiandrosterone + NAD(+)  (intracellular)
   Genes: hsd3b2 or hsd3b1

49. Testosterone delta5-delat4-isomerase (MNXR5771_i), EC 1.1.1.145, 5.3.3.1
   H(+) + NADH(2-) + testosterone <-> androst-5-ene-3beta,17beta-diol + NAD(+)  (intracellular)
   Genes: hsd3b2 or hsd3b1

50. Corticosterone:NAD+ 11-oxidoreductase (MNXR6129_i), EC 1.1.1.-, 1.1.1.146
   H(+) + NADH(2-) + 11-Dehydrocorticosterone <-> NAD(+) + corticosterone  (intracellular)
   Genes: hsd11b2

51. Corticosterone:NADP+ 11-oxidoreductase (MNXR5957_i), EC 1.1.1.-, 1.1.1.146
   H(+) + 11-Dehydrocorticosterone + NADPH <-> NADP(+) + corticosterone  (intracellular)
   Genes: hsd11b1lb

52. 5alpha-Dihydrodeoxycorticosterone:NADP+ 5-oxidoreductase (MNXR18521_i), EC 1.3.1.30
   H(+) + NADPH + 11-deoxycorticosterone <-> NADP(+) + 5alpha-Dihydrodeoxycorticosterone  (intracellular)
   Genes: srd5a2b or srd5a2a or srd5a3 or srd5a1

53. Tetrahydrocorticosterone:NADP+ 11-oxidoreductase (MNXR6189_i), EC 1.1.1.146
   H(+) + 3alpha,21-Dihydroxy-5beta-pregnane-11,20-dione + NADPH <-> Tetrahydrocorticosterone + NADP(+)  (intracellular)
   Genes: hsd11b1lb

54. 5alpha-pregnane-3,20-dione:NADP+ 5-oxidoreductase (MNXR7240_i), EC 1.3.1.22, 1.3.1.30
   H(+) + progesterone + NADPH <-> 5alpha-pregnane-3,20-dione + NADP(+)  (intracellular)
   Genes: srd5a2b or srd5a2a or srd5a3 or srd5a1

55. 11beta,17beta-dihydroxy-4-androsten-3-one:NADP+ 17-oxidoreductase (MNXR18530_i), EC 1.1.1.62
   H(+) + 11beta-hydroxyandrost-4-ene-3,17-dione + NADPH <-> NADP(+) + 11beta,17beta-Dihydroxy-4-androsten-3-one  (intracellular)
   Genes: hsd17b7 or hsd17b12b or hsd17b12a or hsd17b1 or hsd17b2 or hsd17b8 or hsd17b7

56. 11beta,17beta-dihydroxy-4-androsten-3-one:NAD+ 17-oxidoreductase (MNXR18518_i), EC 1.1.1.62
   H(+) + NADH(2-) + 11beta-hydroxyandrost-4-ene-3,17-dione <-> 11beta,17beta-Dihydroxy-4-androsten-3-one + NAD(+)  (intracellular)
   Genes: hsd17b7 or hsd17b12b or hsd17b12a or hsd17b1 or hsd17b2 or hsd17b8 or hsd17b7

57. Cortisol:NAD+ 11-oxidoreductase (MNXR3027_i), EC 1.1.1.-, 1.1.1.146
   H(+) + NADH(2-) + cortisone <-> cortisol + NAD(+)  (intracellular)
   Genes: hsd11b2 or hsd11b1lb

58. Cortisol:NADP+ 11-oxidoreductase (MNXR3026_i), EC 1.1.1.-, 1.1.1.146
   H(+) + NADPH + cortisone <-> NADP(+) + cortisol  (intracellular)
   Genes: hsd11b1lb

59. Testosterone:NADP+ 17-oxidoreductase (MNXR3030_i), EC 1.1.1.239, 1.1.1.51, 1.1.1.62, 1.1.1.63, 1.1.1.64
   H(+) + androstenedione + NADPH <-> testosterone + NADP(+)  (intracellular)
   Genes: hsd17b3 or hsd17b2 or hsd17b8

60. 11beta-Hydroxyandrost-4-ene-3,17-dione:NADP+ 11-oxidoreductase (MNXR5620_i), EC 1.1.1.146
   H(+) + Adrenosterone + NADPH <-> 11beta-hydroxyandrost-4-ene-3,17-dione + NADP(+)  (intracellular)
   Genes: hsd11b1lb

61. 5alpha-Androstane-3,17-dione + NADP+ <=> Androstenedione + NADPH + H+ (R10242_i), EC 1.3.1.22
   5alpha-androstane-3,17-dione + NADP(+) <-> androstenedione + NADPH + H(+)  (intracellular)
   Genes: srd5a2b or srd5a2a or srd5a3 or srd5a1

62. Testosterone:NAD+ 17-oxidoreductase (MNXR3029_i), EC 1.1.1.239, 1.1.1.51, 1.1.1.62, 1.1.1.63
   H(+) + NADH(2-) + androstenedione <-> testosterone + NAD(+)  (intracellular)
   Genes: hsd17b2 or hsd17b8 or hsd17b3

63. Estriol:NAD+ 17-oxidoreductase (MNXR5586_i), EC 1.1.1.62
   H(+) + NADH(2-) + 16alpha-hydroxyestrone <-> estriol + NAD(+)  (intracellular)
   Genes: hsd17b7 or hsd17b12b or hsd17b12a or hsd17b1 or hsd17b2 or hsd17b8 or hsd17b7

64. UDPglucuronate beta-D-glucuronosyltransferase(acceptor-unspecific) (MNXR56023_i), EC 2.4.1.17
   UDP + 16-Glucuronide-estriol <-> estriol + UDP-alpha-D-glucuronate(3-)  (intracellular)
   Genes: ugt2b3 or ugt2a1 or 100148803 or ugt1ab or ugt2a2 or ugt5g1 or ugt1a1 or ugt2b6

65. Estriol:NADP+ 17-oxidoreductase (MNXR5485_i), EC 1.1.1.62
   H(+) + 16alpha-hydroxyestrone + NADPH <-> estriol + NADP(+)  (intracellular)
   Genes: hsd17b7 or hsd17b12b or hsd17b12a or hsd17b1 or hsd17b2 or hsd17b8 or hsd17b7

66. UDPglucuronate beta-D-glucuronosyltransferase(acceptor-unspecific) (MNXR56022_i), EC 2.4.1.17
   UDP + Etiocholan-3alpha-ol-17-one 3-glucuronide <-> 3alpha-hydroxy-5beta-androstan-17-one + UDP-alpha-D-glucuronate(3-)  (intracellular)
   Genes: ugt2b3 or ugt2a1 or 100148803 or ugt1ab or ugt2a2 or ugt5g1 or ugt1a1 or ugt2b6

67. UDPglucuronate beta-D-glucuronosyltransferase(acceptor-unspecific) (MNXR56017_i), EC 2.4.1.17
   UDP + androsterone glucuronide <-> UDP-alpha-D-glucuronate(3-) + androsterone  (intracellular)
   Genes: ugt2b3 or ugt2a1 or 100148803 or ugt1ab or ugt2a2 or ugt5g1 or ugt1a1 or ugt2b6

68. 17beta-hydroxysteroid UDP-glucuronosyltransferase (MNXR56018_i), EC 2.4.1.17
   UDP + testosterone glucuronide <-> testosterone + UDP-alpha-D-glucuronate(3-)  (intracellular)
   Genes: ugt2b3 or ugt2a1 or 100148803 or ugt1ab or ugt2a2 or ugt5g1 or ugt1a1 or ugt2b6

69. UDPglucuronate beta-D-glucuronosyltransferase(acceptor-unspecific) (MNXR59631_i), EC 2.4.1.17
   2-methoxyestrone + UDP-alpha-D-glucuronate(3-) <-> H(+) + UDP + 2-Methoxyestrone 3-glucuronide  (intracellular)
   Genes: ugt2b3 or ugt2a1 or 100148803 or ugt1ab or ugt2a2 or ugt5g1 or ugt1a1 or ugt2b6

70. UDPglucuronate beta-D-glucuronosyltransferase(acceptor-unspecific) (MNXR59632_i), EC 2.4.1.17
   H(+) + UDP + 2-Methoxy-estradiol-17beta 3-glucuronide <-> 2-methoxy-17beta-estradiol + UDP-alpha-D-glucuronate(3-)  (intracellular)
   Genes: ugt2b3 or ugt2a1 or 100148803 or ugt1ab or ugt2a2 or ugt5g1 or ugt1a1 or ugt2b6

71. R04764 (MNXR5853_i), EC 2.1.1.6
   H(+) + S-adenosyl-L-homocysteine + 2-methoxy-17beta-estradiol <-> S-adenosyl-L-methionine + 2-hydroxy-17beta-estradiol  (intracellular)
   Genes: comta or comtb

72. S-adenosyl-L-methionine:2-Hydroxyestrone O-methyltransferase (MNXR5514_i), EC 2.1.1.6
   H(+) + S-adenosyl-L-homocysteine + 2-methoxyestrone <-> S-adenosyl-L-methionine + 2-hydroxyestrone  (intracellular)
   Genes: comta or comtb

73. 3'-phosphoadenylyl-sulfate:pregnenolone sulfotransferase (MNXR55856_i), EC 2.8.2.14, 2.8.2.15, 2.8.2.2
   H(+) + pregnenolone sulfate + adenosine 3',5'-bisphosphate <-> pregnenolone + 3'-phosphoadenosine-5'-phosphosulfate  (intracellular)
   Genes: sult2st3

Genes: hsd17b7, hsd17b12b, hsd17b12a, hsd17b1, hsd17b2, hsd17b8, sult2st3, cyp11a1.2, cyp11a1.1, cyp17a1, cyp21a2, hsd3b2, hsd3b1, cyp7b1, cyp1a, cyp3a65, srd5a2b, srd5a2a, srd5a3, srd5a1, hsd11b1lb, hsd11b2, hsd17b3, ugt2b3, ugt2a1, 100148803, ugt1ab, ugt2a2, ugt5g1, ugt1a1, ugt2b6, cyp19a1a, cyp19a1b, comta, comtb, cyp1b1, cyp1c1, cyp7a1